33010.11 (emmamglass/PATHGENN): Propanoate metabolism
Organism: Cutibacterium avidum
6 reactions and 10 genes.
The model file names no subsystems; reactions are grouped by the subsystem or pathway that their identifiers have in BiGG, VMH, KEGG or MetaCyc, so a group may be only a fragment of its pathway.
Identifiers like pra:PALO_06620 are KEGG genes, often of other species, which seem to stand in for this genome's matching genes.

reaction | equation | compartment | EC | gene rule | PMID
2-Hydroxybutyrate:NAD+ oxidoreductase | 2-Hydroxybutyrate + NAD <=> 2-Oxobutyrate + NADH + H+ | cytosol | 1.1.1.27 | pra:PALO_06620 or pra:PALO_01220 or pra:PALO_01225 | -
Malonyl-Coa:Pyruvate Carboxytransferase | Pyruvate + Malonyl-CoA <=> Oxaloacetate + Acetyl-CoA | cytosol | 2.1.3.1 | pra:PALO_00975 or pra:PALO_00965 or pra:PALO_00970 or pra:PALO_00960 | -
(S)-2-Methyl-3-oxopropanoyl-CoA:pyruvate carboxyltransferase | Pyruvate + D-methylmalonyl-CoA <=> Oxaloacetate + Propionyl-CoA | cytosol | 2.1.3.1 | pra:PALO_00960 | -
Propionyladenylate:Coa Propionyltransferase | CoA + Propionyladenylate <=> AMP + H+ + Propionyl-CoA | cytosol | 6.2.1.1, 6.2.1.17 | acij:JS278_01937 or aji:C0Z10_07930 | -
PTAALT-RXN | Phosphate + Propionyl-CoA <=> Propionyl phosphate + CoA | cytosol | 2.3.1.-, 2.3.1.222, 2.3.1.8 | alb:AEB_P3089 | -
ATP:propanoate adenyltransferase | Propionate + ATP => Propionyladenylate + PPi | cytosol | 6.2.1.1, 6.2.1.17 | acij:JS278_01937 or aji:C0Z10_07930 | -

Genes: pra:PALO_06620, pra:PALO_01220, pra:PALO_01225, pra:PALO_00975, pra:PALO_00965, pra:PALO_00970, pra:PALO_00960, acij:JS278_01937, aji:C0Z10_07930, alb:AEB_P3089